Cardiolipin Biosynthesis CL(8:0/13:0/13:0/a-17:0) (SMP0227530)

Organism: Homo sapiens
Category: Metabolite Pathway / Metabolic

Description
Cardiolipin (CL) is an important component of the inner mitochondrial membrane where it constitutes about 20% of the total lipid composition. It is essential for the optimal function of numerous enzymes that are involved in mitochondrial energy metabolism (Wikipedia). Cardiolipin biosynthesis occurs mainly in the mitochondria, but there also exists an alternative synthesis route for CDP-diacylglycerol that takes place in the endoplasmic reticulum. This second route may supplement this pathway. All membrane-localized enzymes are coloured dark green in the image. First, dihydroxyacetone phosphate (or glycerone phosphate) from glycolysis is used by the cytosolic enzyme glycerol-3-phosphate dehydrogenase [NAD(+)] to synthesize sn-glycerol 3-phosphate. Second, the mitochondrial outer membrane enzyme glycerol-3-phosphate acyltransferase esterifies an acyl-group to the sn-1 position of sn-glycerol 3-phosphate to form 1-acyl-sn-glycerol 3-phosphate (lysophosphatidic acid or LPA). Third, the enzyme 1-acyl-sn-glycerol-3-phosphate acyltransferase converts LPA into phosphatidic acid (PA or 1,2-diacyl-sn-glycerol 3-phosphate) by esterifying an acyl-group to the sn-2 position of the glycerol backbone. PA is then transferred to the inner mitochondrial membrane to continue cardiolipin synthesis. Fourth, magnesium-dependent phosphatidate cytidylyltransferase catalyzes the conversion of PA into CDP-diacylglycerol. Fifth, CDP-diacylglycerol--glycerol-3-phosphate 3-phosphatidyltransferase synthesizes phosphatidylglycerophosphate (PGP). Sixth, phosphatidylglycerophosphatase and protein-tyrosine phosphatase dephosphorylates PGP to form phosphatidylglycerol (PG). Last, cardiolipin synthase catalyzes the synthesis of cardiolipin by transferring a phosphatidyl group from a second CDP-diacylglycerol to PG. It requires a divalent metal cation cofactor.

Proteins
Glycerol-3-phosphate dehydrogenase [NAD(+)], cytoplasmic (GPD1, P21695); 1-Acyl-sn-glycerol-3-phosphate acyltransferase epsilon (AGPAT5, Q9NUQ2); Phosphatidate cytidylyltransferase 2 (CDS2, O95674); CDP-diacylglycerol--glycerol-3-phosphate 3-phosphatidyltransferase, mitochondrial (PGS1, Q32NB8); Phosphatidylglycerophosphatase and protein-tyrosine phosphatase 1 (PTPMT1, Q8WUK0); Cardiolipin synthase (CRLS1, Q9UJA2); Glycerol-3-phosphate acyltransferase

Genes in the diagram
GPAM

Metabolites
Coenzyme A; Cytidine monophosphate; Cytidine triphosphate; Dihydroxyacetone phosphate; Glycerol 3-phosphate; Hydrogen Ion; LysoPA(8:0/0:0); NAD; NADH; Octanoyl-CoA; PA(8:0/13:0); PG(16:0/16:0); Phosphate; Pyrophosphate; Tridecanoyl-CoA; Water

Reactions among these elements
1. Dihydroxyacetone phosphate + NADH => Glycerol 3-phosphate + NAD; catalysed by Glycerol-3-phosphate dehydrogenase [NAD(+)], cytoplasmic (GPD1)
2. Octanoyl-CoA + Glycerol 3-phosphate => Coenzyme A + LysoPA(8:0/0:0); catalysed by Glycerol-3-phosphate acyltransferase (GPAM)
3. LysoPA(8:0/0:0) + Tridecanoyl-CoA => Coenzyme A + PA(8:0/13:0); catalysed by 1-Acyl-sn-glycerol-3-phosphate acyltransferase epsilon

References
PMID 16678169, PMID 21173190, PMID 22409430, PMID 16460752, PMID 24549054, PMID 7772607, PMID 14702039, PMID 17974005